Vculicisfloridensis (maureencarey/paradigm): Nucleotide Salvage Pathway
Organism: an organism or community that the file does not name
44 reactions and 22 genes.
The model file names no subsystems; reactions are grouped by the subsystem or pathway that their identifiers have in BiGG, VMH, KEGG or MetaCyc, so a group may be only a fragment of its pathway.

reaction | equation | compartment | EC | gene rule | PMID
Adenosine kinase | Adenosine + ATP => ADP + AMP + H+ | cytosol | 2.7.1.20, 2.7.1.74 | VCUG_01245-t26_1-p1 | -
Ribonucleoside-diphosphate reductase (ADP) (glutaredoxin) | ADP + Glutaredoxin (reduced) => DADP + Glutaredoxin (oxidized) + H2O | cytosol | - | VCUG_00310-t26_1-p1 or VCUG_00737-t26_1-p1 | -
Nucleoside-diphosphate kinase (ATP:dADP) | ATP + DADP => ADP + DATP | cytosol | 2.7.4.6 | VCUG_01003-t26_1-p1 or VCUG_01245-t26_1-p1 | -
Ribonucleoside-diphosphate reductase (GDP) (glutaredoxin) | GDP + Glutaredoxin (reduced) => DGDP + Glutaredoxin (oxidized) + H2O | cytosol | - | VCUG_00310-t26_1-p1 or VCUG_00737-t26_1-p1 | -
Nucleoside-diphosphate kinase (ATP:dGDP) | ATP + DGDP => ADP + DGTP | cytosol | 2.7.4.6 | VCUG_01003-t26_1-p1 or VCUG_01245-t26_1-p1 | -
Nucleoside triphosphate pyrophosphorylase (dgtp) | DGTP + H2O => DGMP + H+ + Diphosphate | cytosol | 3.6.1.9, 3.6.1.-, 3.6.1.19 | VCUG_01316-t26_1-p1 | -
Deoxyguanylate kinase (dGMP:ATP) | ATP + DGMP => ADP + DGDP | cytosol | 2.7.4.13, 2.7.4.12, 2.7.4.8 | VCUG_01928-t26_1-p1 | -
Ribonucleoside-diphosphate reductase (UDP) (glutaredoxin) | Glutaredoxin (reduced) + UDP => DUDP + Glutaredoxin (oxidized) + H2O | cytosol | - | VCUG_00310-t26_1-p1 or VCUG_00737-t26_1-p1 | -
Nucleoside-diphosphate kinase (ATP:dUDP) | ATP + DUDP => ADP + DUTP | cytosol | 2.7.4.6 | VCUG_01003-t26_1-p1 or VCUG_01245-t26_1-p1 | -
DUTP diphosphatase | DUTP + H2O => DUMP + H+ + Diphosphate | cytosol | 3.6.1.23, 3.6.1.9, 3.6.1.- | VCUG_01064-t26_1-p1 or VCUG_01223-t26_1-p1 or VCUG_01316-t26_1-p1 or VCUG_02282-t26_1-p1 | -
Uridylate kinase (dUMP) | ATP + DUMP => ADP + DUDP | cytosol | 2.7.4.9, 2.7.4.13, 2.7.4.4 | VCUG_00888-t26_1-p1 or VCUG_01245-t26_1-p1 or VCUG_01463-t26_1-p1 | -
Thymidylate synthase | DUMP + 5,10-Methylenetetrahydrofolate => 7,8-Dihydrofolate + DTMP | cytosol | 2.1.1.45 | VCUG_00165-t26_1-p1 | -
DTMP kinase | ATP + DTMP => ADP + DTDP | cytosol | 2.7.4.9, 2.7.4.13, 2.7.4.12 | VCUG_01463-t26_1-p1 | -
Nucleoside-diphosphate kinase (ATP:dTDP) | ATP + DTDP => ADP + DTTP | cytosol | 2.7.4.6 | VCUG_01003-t26_1-p1 or VCUG_01245-t26_1-p1 | -
Deoxyadenylate kinase | ATP + DAMP => ADP + DADP | cytosol | 2.7.4.11, 2.7.4.3, 2.7.4.13 | (VCUG_01245-t26_1-p1 and VCUG_01245-t26_1-p1) or VCUG_00929-t26_1-p1 or VCUG_01245-t26_1-p1 | -
Nucleoside triphosphate pyrophosphorylase (xtp) | H2O + XTP => H+ + Diphosphate + Xanthosine 5'-phosphate | cytosol | 3.6.1.66, 3.6.1.- | VCUG_01316-t26_1-p1 | -
Uridine kinase  ATPUridine | ATP + Uridine => ADP + H+ + UMP | cytosol | 2.7.1.48, 2.7.1.213 | VCUG_01338-t26_1-p1 | -
UMP kinase | ATP + UMP => ADP + UDP | cytosol | 2.7.4.22, 2.7.4.14, 2.7.4.4 | VCUG_00888-t26_1-p1 or VCUG_01245-t26_1-p1 | -
Adentylate kinase (GTP) | AMP + GTP => ADP + GDP | cytosol | 2.7.4.10, 2.7.4.4 | VCUG_01245-t26_1-p1 | -
AMP nucleosidase | AMP + H2O => Adenine + Alpha-D-Ribose 5-phosphate | cytosol | 3.2.2.4 | VCUG_02511-t26_1-p1 | -
Ap4A synthetase | 2 ATP + H+ => P1,P4-Bis(5'-adenosyl) tetraphosphate + Diphosphate | cytosol | 2.7.7 | VCUG_00396-t26_1-p1 | -
Cytosine deaminase | Cytosine + H2O + H+ => Ammonium + Uracil | cytosol | 3.5.4.1 | VCUG_00071-t26_1-p1 | -
Malonic semialdehyde reductase | H+ + Malonate semialdehyde + NADPH => 3-Hydroxypropanoate + NADP+ | cytosol | 1.1.1.298, 1.1.1.- | VCUG_01597-t26_1-p1 | -
Nucleoside-diphosphate kinase (ATP:GDP) | ATP + GDP => ADP + GTP | cytosol | 2.7.4.6 | VCUG_01003-t26_1-p1 or VCUG_01245-t26_1-p1 | -
Nucleoside-diphosphate kinase (ATP:UDP) | ATP + UDP => ADP + UTP | cytosol | 2.7.4.6 | VCUG_01003-t26_1-p1 or VCUG_01245-t26_1-p1 | -
Nucleoside triphosphate pyrophosphorylase (utp) | H2O + UTP => H+ + Diphosphate + UMP | cytosol | 3.6.1.8, 3.6.1.9 | VCUG_01316-t26_1-p1 | -
Ribonucleoside-diphosphate reductase (GDP) | GDP + Reduced thioredoxin => DGDP + H2O + Oxidized thioredoxin | cytosol | 1.17.4.1 | (VCUG_00451-t26_1-p1 and VCUG_01141-t26_1-p1) or VCUG_01141-t26_1-p1 | -
Adenylate kinase | AMP + ATP => 2 ADP | cytosol | 2.7.4.3 | VCUG_01245-t26_1-p1 | -
Adentylate kinase (ITP) | AMP + ITP => ADP + IDP | cytosol | - | VCUG_01245-t26_1-p1 | -
Cytidine kinase (GTP) | Cytidine + GTP => CMP + GDP + H+ | cytosol | 2.7.1.48, 2.7.1.213 | VCUG_01338-t26_1-p1 | -
Cytidylate kinase (CMP) | ATP + CMP => ADP + CDP | cytosol | 2.7.4.25, 2.7.4.14 | VCUG_00888-t26_1-p1 or VCUG_01245-t26_1-p1 | -
Nucleoside-diphosphate kinase (ATP:CDP) | ATP + CDP => ADP + CTP | cytosol | 2.7.4.6 | VCUG_01003-t26_1-p1 or VCUG_01245-t26_1-p1 | -
Ribonucleoside-diphosphate reductase (CDP) | CDP + Reduced thioredoxin => DCDP + H2O + Oxidized thioredoxin | cytosol | 1.17.4.1 | (VCUG_00451-t26_1-p1 and VCUG_01141-t26_1-p1) or VCUG_01141-t26_1-p1 | -
Nucleoside-diphosphate kinase (ATP:dCDP) | ATP + DCDP => ADP + DCTP | cytosol | 2.7.4.6 | VCUG_01003-t26_1-p1 or VCUG_01245-t26_1-p1 | -
DCTP deaminase | DCTP + H2O + H+ => DUTP + Ammonium | cytosol | 3.5.4.13 | VCUG_01598-t26_1-p1 | -
Ribonucleoside-diphosphate reductase (CDP) (glutaredoxin) | CDP + Glutaredoxin (reduced) => DCDP + Glutaredoxin (oxidized) + H2O | cytosol | - | VCUG_00310-t26_1-p1 or VCUG_00737-t26_1-p1 | -
Cytidylate kinase (dCMP) | ATP + DCMP => ADP + DCDP | cytosol | 2.7.4.25, 2.7.4.13, 2.7.4.14 | VCUG_00888-t26_1-p1 or VCUG_01245-t26_1-p1 | -
Nucleoside triphosphate pyrophosphorylase (gtp) | GTP + H2O => GMP + H+ + Diphosphate | cytosol | 3.6.1.8, 3.6.1.9, 3.6.1.- | VCUG_01316-t26_1-p1 | -
Guanylate kinase (GMP:ATP) | ATP + GMP => ADP + GDP | cytosol | 2.7.4.8 | VCUG_01928-t26_1-p1 | -
Nucleoside triphosphate pyrophosphorylase (itp) | H2O + ITP => H+ + IMP + Diphosphate | cytosol | 3.6.1.8, 3.6.1.9, 3.6.1.- | VCUG_01316-t26_1-p1 | -
Ribonucleoside-diphosphate reductase (ADP) | ADP + Reduced thioredoxin => DADP + H2O + Oxidized thioredoxin | cytosol | 1.17.4.1 | (VCUG_00451-t26_1-p1 and VCUG_01141-t26_1-p1) or VCUG_01141-t26_1-p1 | -
Ribonucleoside-diphosphate reductase (UDP) | Reduced thioredoxin + UDP => DUDP + H2O + Oxidized thioredoxin | cytosol | 1.17.4.1 | (VCUG_00451-t26_1-p1 and VCUG_01141-t26_1-p1) or VCUG_01141-t26_1-p1 | -
Uridine kinase (GTP:Uridine) | GTP + Uridine => GDP + H+ + UMP | cytosol | 2.7.1.48 | VCUG_01338-t26_1-p1 | -
Pyruvate kinase(3) | GDP + H+ + Phosphoenolpyruvate => GTP + Pyruvate | cytosol | 2.7.1.40 | VCUG_00480-t26_1-p1 | -